One subsystem of Path2Models BMID000000142622, a genome-scale metabolic model of Mycobacterium tuberculosis RGTB423: 18 reactions and 17 genes.
The model assigns no subsystems; reactions are grouped by the KEGG pathway of their KEGG reaction, so a group may be only a fragment of its pathway. Arrows are two-way because the pipeline did not curate directions.

reaction | equation | compartment | EC | gene rule | PMID
dihydrofolate:NAD+ oxidoreductase | H(+) + NADH(2-) + folate <-> dihydrofolate(2-) + NAD(+) | intracellular | 1.5.1.3 | MRGA423_17145 | -
5,6,7,8-tetrahydrofolate:NAD+ oxidoreductase | H(+) + NADH(2-) + dihydrofolate(2-) <-> (6S)-5,6,7,8-tetrahydrofolate + NAD(+) | intracellular | 1.5.1.3 | MRGA423_17145 | -
5,6,7,8-tetrahydrofolate:NAD+ oxidoreductase | 2 H(+) + 2 NADH(2-) + folate <-> (6S)-5,6,7,8-tetrahydrofolate + 2 NAD(+) | intracellular | 1.5.1.3 | MRGA423_17145 | -
5,6,7,8-tetrahydrofolate:NADP+ oxidoreductase | H(+) + dihydrofolate(2-) + NADPH <-> NADP(+) + (6S)-5,6,7,8-tetrahydrofolate | intracellular | 1.5.1.3 | MRGA423_17145 | -
dihydrofolate:NADP+ oxidoreductase | H(+) + NADPH + folate <-> dihydrofolate(2-) + NADP(+) | intracellular | 1.5.1.3 | MRGA423_17145 | -
5,6,7,8-tetrahydrofolate:NADP+ oxidoreductase | 2 H(+) + 2 NADPH + folate <-> 2 NADP(+) + (6S)-5,6,7,8-tetrahydrofolate | intracellular | 1.5.1.3 | MRGA423_17145 | -
chorismate:L-glutamine aminotransferase | chorismate(2-) + L-glutamine zwitterion <-> 4-amino-4-deoxychorismate(1-) + L-glutamate | intracellular | 2.6.1.85 | MRGA423_06270 | -
4-amino-4-deoxychorismate pyruvate-lyase | H(+) + pyruvate + 4-aminobenzoate <-> 4-amino-4-deoxychorismate(1-) | intracellular | 4.1.3.38 | MRGA423_05100 | -
ATP:2-amino-4-hydroxy-6-hydroxymethyl-7,8-dihydropteridine 6'-pyrophosphotransferase | H(+) + 2-Amino-4-hydroxy-6-hydroxymethyl-7,8-dihydropteridine diphosphate + AMP <-> ATP + 2-amino-6-(hydroxymethyl)-7,8-dihydropteridin-4-ol | intracellular | 2.7.6.3 | MRGA423_22785 | -
2-amino-4-hydroxy-6-hydroxymethyl-7,8-dihydropteridine:4-aminobenzoate 2-amino-4-hydroxydihydropteridine-6-methenyltransferase | H2O + 7,8-dihydropteroate <-> 4-aminobenzoate + 2-amino-6-(hydroxymethyl)-7,8-dihydropteridin-4-ol | intracellular | 2.5.1.15 | MRGA423_07530 or MRGA423_22795 | -
2-amino-4-hydroxy-6-(D-erythro-1,2,3-trihydroxypropyl)-7,8-dihydropteridine glycolaldehyde-lyase | 7,8-dihydroneopterin <-> glycolaldehyde + 2-amino-6-(hydroxymethyl)-7,8-dihydropteridin-4-ol | intracellular | 4.1.2.25 | MRGA423_22790 | -
2-amino-4-hydroxy-6-hydroxymethyl-7,8-dihydropteridine-diphosphate:4-aminobenzoate 2-amino-4-hydroxydihydropteridine-6-methenyltransferase | 2-Amino-4-hydroxy-6-hydroxymethyl-7,8-dihydropteridine diphosphate + 4-aminobenzoate <-> diphosphate(3-) + 7,8-dihydropteroate | intracellular | 2.5.1.15 | MRGA423_07530 or MRGA423_22795 | -
GTP 8,9-lyase (cyclic pyranopterin monophosphate-forming) | H2O + GTP <-> diphosphate(3-) + cyclic pyranopterin monophosphate hydrate | intracellular | 4.1.99.18 | MRGA423_05415 or MRGA423_05440 or MRGA423_19395 or MRGA423_19405 or MRGA423_20885 | -
R09395 | cyclic pyranopterin monophosphate hydrate + 2 a sulfur acceptor <-> Molybdopterin | intracellular | - | MRGA423_05425 or MRGA423_19410 or MRGA423_19445 or MRGA423_20880 | -
2-Amino-4-hydroxy-6-(erythro-1,2,3-trihydroxypropyl) dihydropteridine triphosphate hydrolase | H(+) + H2O + 7,8-dihydroneopterin 3'-triphosphate(4-) <-> 2,5-Diamino-6-(5'-triphosphoryl-3',4'-trihydroxy-2'-oxopentyl)- amino-4-oxopyrimidine | intracellular | 3.5.4.16 | MRGA423_22800 | -
2,5-Diaminopyrimidine nucleoside triphosphate mutase | H(+) + triaminopyrimidine triphosphate <-> 2,5-Diamino-6-(5'-triphosphoryl-3',4'-trihydroxy-2'-oxopentyl)- amino-4-oxopyrimidine | intracellular | 3.5.4.16 | MRGA423_22800 | -
GTP 8,9-hydrolase | H(+) + H2O + GTP <-> Formamidopyrimidine nucleoside triphosphate | intracellular | 3.5.4.16 | MRGA423_22800 | -
formamidopyrimidine nucleoside triphosphate amidohydrolase | H2O + Formamidopyrimidine nucleoside triphosphate <-> 2 H(+) + formate + triaminopyrimidine triphosphate | intracellular | 3.5.4.16 | MRGA423_22800 | -

Genes: MRGA423_17145, MRGA423_06270, MRGA423_05100, MRGA423_07530, MRGA423_22795, MRGA423_22785, MRGA423_22790, MRGA423_22800, MRGA423_05415, MRGA423_05440, MRGA423_19395, MRGA423_19405, MRGA423_20885, MRGA423_05425, MRGA423_19410, MRGA423_19445, MRGA423_20880

Subsystem: Folate biosynthesis